One subsystem of AGORA2 Burkholderiales bacterium YL45, a genome-scale metabolic model of Burkholderiales bacterium YL45, version 2.01: 8 reactions and 8 genes.

1. Glutamine-Fructose-6-Phosphate Transaminase, EC 2.6.1.16
   D-Fructose 6-phosphate + L-glutamine -> D-Glucosamine 6-phosphate + L-glutamate  (cytosol)
   Genes: A4V04_RS10770
   MetaNetX MNXR100107

2. UDP-N-Acetylglucosamine Diphosphorylase, EC 2.7.7.23
   N-Acetyl-D-glucosamine 1-phosphate + H+ + UTP -> Diphosphate + UDP-N-acetyl-alpha-D-glucosamine(2-)  (cytosol)
   Genes: A4V04_RS10765 and A4V04_RS10765
   MetaNetX MNXR105033

3. UDP-N-acetylglucosamine 2-epimerase, EC 5.1.3.14
   UDP-N-acetyl-alpha-D-glucosamine(2-) <-> UDP-N-acetyl-D-mannosamine  (cytosol)
   Genes: A4V04_RS01930
   MetaNetX MNXR55976

4. UDP-N-acetyl-D-glucosamine 2-epimerase (Hydrolysis), EC 3.2.1.183, 5.1.3.14, 5.1.3.7
   H2O + UDP-N-acetyl-alpha-D-glucosamine(2-) <-> N-acetyl-D-mannosamine + H+ + UDP  (cytosol)
   Genes: A4V04_RS01930
   KEGG R00414; MetaNetX MNXR105025

5. UDP-N-Acetylglucosamine 4-Epimerase, EC 5.1.3.7
   UDP-N-acetyl-alpha-D-glucosamine(2-) <-> UDP-N-acetyl-D-galactosamine(2-)  (cytosol)
   Genes: A4V04_RS00755 or A4V04_RS05365
   MetaNetX MNXR55978

6. UDP-N-acetylglucosamine acyltransferase, EC 2.3.1.129
   (R)-3-Hydroxytetradecanoyl-[acyl-carrier protein] + UDP-N-acetyl-alpha-D-glucosamine(2-) <-> acyl carrier protein + UDP-3-O-(3-hydroxytetradecanoyl)-N-acetylglucosamine  (cytosol)
   Genes: A4V04_RS05845
   MetaNetX MNXR38095

7. UDP-N-acetylglucosamine 1-carboxyvinyltransferase (EC 2.5.1.7)
   Phosphoenolpyruvate + UDP-N-acetyl-alpha-D-glucosamine(2-) <-> phosphate + UDP-N-acetyl-3-O-(1-carboxyvinyl)-D-glucosamine  (cytosol)
   Genes: A4V04_RS12620
   MetaNetX MNXR55980

8. UDPgalactopyranose mutase, EC 5.4.99.9
   UDP-D-galactose(2-) -> UDP-D-galacto-1,4-furanose  (cytosol)
   Genes: A4V04_RS01960
   MetaNetX MNXR55999

Subsystem: Aminosugar metabolism